De Novo Triacylglycerol Biosynthesis TG(18:2(9Z,12Z)/22:1(13Z)/22:5(4Z,7Z,10Z,13Z,16Z)) (SMP0066824, PW067834)

Organism: Mus musculus
Category: Metabolic

Description:
A triglyceride (TG, triacylglycerol, TAG, or triacylglyceride) is an ester derived from glycerol and three fatty acids. Triglycerides are the main constituents of body fat in humans and other animals, as well as vegetable fat. They are also present in the blood to enable the bidirectional transference of adipose fat and blood glucose from the liver, and are a major component of human skin oils (Wikipedia). De novo biosynthesis of triglycerides is also known as the phosphatidic acid pathway, and it is mainly associated with the liver and adipose tissue. All membrane-localized enzymes are coloured dark green in the image. First, dihydroxyacetone phosphate (or glycerone phosphate) from glycolysis is used by the cytosolic enzyme glycerol-3-phosphate dehydrogenase [NAD(+)] to synthesize sn-glycerol 3-phosphate. Second, the mitochondrial outer membrane enzyme glycerol-3-phosphate acyltransferase esterifies an acyl-group to the sn-1 position of sn-glycerol 3-phosphate to form 1-acyl-sn-glycerol 3-phosphate (lysophosphatidic acid or LPA). The next three steps are localized to the endoplasmic reticulum membrane. The enzyme 1-acyl-sn-glycerol-3-phosphate acyltransferase converts LPA into phosphatidic acid (1,2-diacyl-sn-glycerol 3-phosphate) by esterifying an acyl-group to the sn-2 position of the glycerol backbone. Next, magnesium-dependent phosphatidate phosphatase catalyzes the conversion of phosphatidic acid into diacylglycerol. Last, the enzyme diacylglycerol O-acyltransferase synthesizes triacylglycerol from diacylglycerol and a fatty acyl-CoA.

Proteins:
Diacylglycerol O-acyltransferase 1 (Dgat1, Q9Z2A7); Glycerol-3-phosphate acyltransferase 1, mitochondrial (Gpam, Q61586); Phosphatidate phosphatase LPIN1 (Lpin1, Q91ZP3); 1-acyl-sn-glycerol-3-phosphate acyltransferase beta (Agpat2, Q8K3K7); Glycerol-3-phosphate dehydrogenase [NAD(+)], cytoplasmic (Gpd1, P13707)

Metabolites:
Coenzyme A; DG(18:2(9Z,12Z)/22:1(13Z)/0:0); Dihydroxyacetone phosphate; Erucoyl-CoA; Glycerol 3-phosphate; Hydrogen Ion; LPA(18:2(9Z,12Z)/0:0); Linoleoyl-CoA; NAD; NADH; Osbondoyl-CoA; PA(18:2(9Z,12Z)/22:1(13Z)); Phosphate; TG(18:2(9Z,12Z)/22:1(13Z)/22:5(4Z,7Z,10Z,13Z,16Z)); Water

Reactions and transport:
1. NADH + Dihydroxyacetone phosphate + Hydrogen Ion => NAD + Glycerol 3-phosphate; catalysed by Glycerol-3-phosphate dehydrogenase [NAD(+)], cytoplasmic (Gpd1)
2. Linoleoyl-CoA + Glycerol 3-phosphate => Coenzyme A + LPA(18:2(9Z,12Z)/0:0); catalysed by Glycerol-3-phosphate acyltransferase 1, mitochondrial (Gpam)
3. Transport: LPA(18:2(9Z,12Z)/0:0) [Mitochondrial Outer Membrane] => LPA(18:2(9Z,12Z)/0:0) [Endoplasmic Reticulum Membrane]
4. LPA(18:2(9Z,12Z)/0:0) + Erucoyl-CoA => Coenzyme A + PA(18:2(9Z,12Z)/22:1(13Z)); catalysed by 1-acyl-sn-glycerol-3-phosphate acyltransferase beta (Agpat2)
5. Water + PA(18:2(9Z,12Z)/22:1(13Z)) => DG(18:2(9Z,12Z)/22:1(13Z)/0:0) + Phosphate; catalysed by Phosphatidate phosphatase LPIN1 (Lpin1)
6. DG(18:2(9Z,12Z)/22:1(13Z)/0:0) + Osbondoyl-CoA => Coenzyme A + TG(18:2(9Z,12Z)/22:1(13Z)/22:5(4Z,7Z,10Z,13Z,16Z)); catalysed by Diacylglycerol O-acyltransferase 1 (Dgat1)

Linked pathways:
Glycolysis via Dihydroxyacetone phosphate